FNEB6-bin-2_model_KBase_model (celawson87/reverseEcology): Pyruvate metabolism
Organism: an organism or community that the file does not name
7 reactions and 10 genes.
The model file names no subsystems; reactions are grouped by the subsystem or pathway that their identifiers have in BiGG, VMH, KEGG or MetaCyc, so a group may be only a fragment of its pathway.

1. phosphate oxaloacetate carboxy lyase adding phosphatephosphoenolpyruvate forming, EC 4.1.1.31
   Phosphate + Oxaloacetate + H+ <-> H2O + CO2 + Phosphoenolpyruvate  (cytosol_0)
   Genes: ((FNEB6-bin-2.genome.CDS.2523)) or ((FNEB6-bin-2.genome.CDS.2153))

2. ATP pyruvate phosphate phosphotransferase, EC 2.7.9.1
   ATP + Phosphate + Pyruvate <-> PPi + AMP + Phosphoenolpyruvate + 2 H+  (cytosol_0)
   Genes: FNEB6-bin-2.genome.CDS.3085

3. (S)-lactaldehyde:NAD+ oxidoreductase, EC 1.2.1.-, 1.2.1.21, 1.2.1.22
   H2O + NAD + L-Lactaldehyde <-> NADH + 2 H+ + L-Lactate  (cytosol_0)
   Genes: (FNEB6-bin-2.genome.CDS.2904) and (FNEB6-bin-2.genome.CDS.2904)

4. (S)-Lactate:ferricytochrome-c 2-oxidoreductase, EC 1.1.2.3
   2 Cytochrome c3+ + L-Lactate <-> Pyruvate + 2 H+ + 2 Cytochrome c2+  (cytosol_0)
   Genes: FNEB6-bin-2.genome.CDS.3097

5. S lactate acetaldehyde lyase formate forming, EC 4.1.2.36
   L-Lactate <-> Formate + Acetaldehyde  (cytosol_0)
   Genes: FNEB6-bin-2.genome.CDS.2692

6. (S)-Malate:NADP+ oxidoreductase(oxaloacetate-decarboxylating), EC 1.1.1.40
   NADP + L-Malate -> NADPH + CO2 + Pyruvate  (cytosol_0)
   Genes: FNEB6-bin-2.genome.CDS.2843 or FNEB6-bin-2.genome.CDS.2283

7. S Lactoylglutathione hydrolase, EC 3.1.2.6
   H2O + (R)-S-Lactoylglutathione -> GSH + H+ + D-Lactate  (cytosol_0)
   Genes: FNEB6-bin-2.genome.CDS.2139 or FNEB6-bin-2.genome.CDS.3318

Genes: FNEB6-bin-2.genome.CDS.2523, FNEB6-bin-2.genome.CDS.2153, FNEB6-bin-2.genome.CDS.3097, FNEB6-bin-2.genome.CDS.2904, FNEB6-bin-2.genome.CDS.3085, FNEB6-bin-2.genome.CDS.2843, FNEB6-bin-2.genome.CDS.2283, FNEB6-bin-2.genome.CDS.2692, FNEB6-bin-2.genome.CDS.2139, FNEB6-bin-2.genome.CDS.3318